One subsystem of 916.0 (lanl/friendlyNets), a genome-scale metabolic model of Nitrosomonas eutropha: 15 reactions and 8 genes.
The model file names no subsystems; reactions are grouped by the subsystem or pathway that their identifiers have in BiGG, VMH, KEGG or MetaCyc, so a group may be only a fragment of its pathway.

1. CoA:apo-[acyl-carrier-protein] pantetheinephosphotransferase, EC 2.7.8.-, 2.7.8.7
   apo-ACP + CoA <=> Adenosine 3-5-bisphosphate + ACP  (cytosol)
   Genes: SFU52599.1

2. ATP:pantothenate 4'-phosphotransferase, EC 2.7.1.33
   PAN + ATP => ADP + H+ + 4-phosphopantothenate  (cytosol)
   Genes: SFU60505.1

3. (R)-4'-Phosphopantothenate:L-cysteine ligase, EC 6.3.2.5
   CTP + L-Cysteine + 4-phosphopantothenate => (R)-4'-Phosphopantothenoyl-L-cysteine + PPi + CMP + 2 H+  (cytosol)
   Genes: SFU35342.1

4. N-[(R)-4'-Phosphopantothenoyl]-L-cysteine carboxy-lyase, EC 4.1.1.36
   H+ + (R)-4'-Phosphopantothenoyl-L-cysteine => CO2 + Phosphopantetheine  (cytosol)
   Genes: SFU35342.1

5. ATP:pantetheine-4'-phosphate adenylyltransferase, EC 2.7.7.3
   Phosphopantetheine + ATP => PPi + Dephospho-CoA  (cytosol)
   Genes: SFU59782.1

6. ATP:dephospho-CoA 3'-phosphotransferase, EC 2.7.1.24
   Dephospho-CoA + ATP => ADP + CoA + H+  (cytosol)
   Genes: SFU43908.1

7. (R)-4'-Phosphopantothenate:L-cysteine ligase, EC 6.3.2.5, 6.3.2.51
   ATP + L-Cysteine + 4-phosphopantothenate => PPi + AMP + 2 H+ + (R)-4'-Phosphopantothenoyl-L-cysteine  (cytosol)
   Genes: SFU35342.1

8. ATP:pantothenate 4'-phosphotransferase, EC 2.7.1.33
   N-Pantothenoylcysteine + ATP => ADP + H+ + (R)-4'-Phosphopantothenoyl-L-cysteine  (cytosol)
   Genes: SFU60505.1

9. ATP:pantothenate 4'-phosphotransferase, EC 2.7.1.33, 2.7.1.34
   Pantetheine + ATP => ADP + H+ + Phosphopantetheine  (cytosol)
   Genes: SFU60505.1

10. 2,3-Dihydroxy-3-methylbutanoate:NADP+ oxidoreductase (isomerizing), EC 1.1.1.86
   ALCTT + NADPH + H+ <=> NADP + 2,3-Dihydroxy-isovalerate  (cytosol)
   Genes: SFU41159.1

11. 2,3-Dihydroxy-3-methylbutanoate hydro-lyase, EC 4.2.1.9
   2,3-Dihydroxy-isovalerate => 3-Methyl-2-oxobutanoate + H2O  (cytosol)
   Genes: SFU56597.1

12. 5,10-Methylenetetrahydrofolate:3-methyl-2-oxobutanoate hydroxymethyltransferase, EC 2.1.2.11
   H2O + 3-Methyl-2-oxobutanoate + 5-10-Methylenetetrahydrofolate <=> 2-Dehydropantoate + Tetrahydrofolate  (cytosol)
   Genes: SFU77842.1

13. (R)-Pantoate:NADP+ 2-oxidoreductase, EC 1.1.1.169
   NADPH + H+ + 2-Dehydropantoate => NADP + Pantoate  (cytosol)

14. ATP:(R)-pantoate 4-phosphotransferase, EC 2.7.1.169
   ATP + Pantoate => ADP + H+ + (2R)-2-hydroxy-3,3-dimethyl-4-(phosphonatooxy)butanoate  (cytosol)

15. (R)-4-phosphopantoate:beta-alanine ligase (AMP-forming), EC 6.3.2.36
   (2R)-2-hydroxy-3,3-dimethyl-4-(phosphonatooxy)butanoate + ATP + beta-Alanine => PPi + AMP + 2 H+ + 4-phosphopantothenate  (cytosol)

Subsystem: Pantothenate and CoA biosynthesis